One subsystem of AGORA2 Photobacterium sp SKA34, a genome-scale metabolic model of Photobacterium sp SKA34, version 2.01: 28 reactions and 27 genes.
Reactions are grouped by the subsystem they have in other AGORA2 strains.

1. 6-phospho-beta-glucosidase, EC 3.2.1.86
   H2O + Salicin 6-phosphate -> 2-(Hydroxymethyl)phenol + D-Glucose 6-phosphate  (cytoplasm)
   Genes: Photobacterium_sp_SKA34__.RAST.CDS.3598

2. alpha-D-Glucose 6-phosphate ketol-isomerase, EC 5.3.1.9
   D-Glucose 6-phosphate <-> beta-D-glucose 6-phosphate  (cytoplasm)
   Genes: Photobacterium_sp_SKA34__.RAST.CDS.28

3. beta-D-Glucose 6-phosphate ketol-isomerase, EC 5.3.1.9
   beta-D-glucose 6-phosphate <-> D-Fructose 6-phosphate  (cytoplasm)
   Genes: Photobacterium_sp_SKA34__.RAST.CDS.28

4. Phosphofructokinase, EC 2.7.1.11
   ATP + D-Fructose 6-phosphate -> ADP + D-Fructose 1,6-bisphosphate + H+  (cytoplasm)
   Genes: Photobacterium_sp_SKA34__.RAST.CDS.4486

5. Fructose-Bisphosphate Aldolase, EC 4.1.2.13
   D-Fructose 1,6-bisphosphate <-> Dihydroxyacetone phosphate + Glyceraldehyde 3-phosphate  (cytoplasm)
   Genes: Photobacterium_sp_SKA34__.RAST.CDS.599 or Photobacterium_sp_SKA34__.RAST.CDS.2736

6. Triose-Phosphate Isomerase, EC 5.3.1.1
   Dihydroxyacetone phosphate <-> Glyceraldehyde 3-phosphate  (cytoplasm)
   Genes: Photobacterium_sp_SKA34__.RAST.CDS.4487

7. Glyceraldehyde-3-Phosphate Dehydrogenase, EC 1.2.1.12, 1.2.1.59
   Glyceraldehyde 3-phosphate + NAD+ + phosphate <-> 3-Phospho-D-glyceroyl phosphate + H+ + NADH  (cytoplasm)
   Genes: Photobacterium_sp_SKA34__.RAST.CDS.1686

8. Acylphosphatase, EC 3.6.1.7
   3-Phospho-D-glyceroyl phosphate + H2O -> 3-Phospho-D-glycerate + H+ + phosphate  (cytoplasm)
   Genes: Photobacterium_sp_SKA34__.RAST.CDS.2068

9. Phosphoglycerate Kinase, EC 2.7.2.3
   3-Phospho-D-glycerate + ATP <-> 3-Phospho-D-glyceroyl phosphate + ADP  (cytoplasm)
   Genes: Photobacterium_sp_SKA34__.RAST.CDS.600

10. D-Glyceraldehyde-3-phosphate:NADP+ oxidoreductase(phosphorylating), EC 1.2.1.13, 1.2.1.59
   Glyceraldehyde 3-phosphate + NADP+ + phosphate <-> 3-Phospho-D-glyceroyl phosphate + H+ + NADPH  (cytoplasm)
   Genes: Photobacterium_sp_SKA34__.RAST.CDS.4117

11. Phosphoglycerate Mutase, EC 5.4.2.1, 5.4.2.11, 5.4.2.12
   D-Glycerate 2-phosphate <-> 3-Phospho-D-glycerate  (cytoplasm)
   Genes: Photobacterium_sp_SKA34__.RAST.CDS.2450 or Photobacterium_sp_SKA34__.RAST.CDS.4442

12. Fructose-Bisphosphatase, EC 3.1.3.11
   D-Fructose 1,6-bisphosphate + H2O -> D-Fructose 6-phosphate + phosphate  (cytoplasm)
   Genes: Photobacterium_sp_SKA34__.RAST.CDS.4491 or Photobacterium_sp_SKA34__.RAST.CDS.1257

13. Glucose-6-Phosphate Isomerase, EC 5.3.1.9
   D-Glucose 6-phosphate <-> D-Fructose 6-phosphate  (cytoplasm)
   Genes: Photobacterium_sp_SKA34__.RAST.CDS.28

14. Phosphoglucomutase, EC 5.4.2.2, 5.4.2.5, 5.4.2.8
   D-Glucose 1-phosphate <-> D-Glucose 6-phosphate  (cytoplasm)
   Genes: Photobacterium_sp_SKA34__.RAST.CDS.1080

15. Salicin 6 phosphate glucohydrolase, EC 3.2.1.86
   H2O + Salicin 6-phosphate -> 2-(Hydroxymethyl)phenol + beta-D-glucose 6-phosphate  (cytoplasm)
   Genes: Photobacterium_sp_SKA34__.RAST.CDS.3598

16. Arbutin 6-phosphate glucohydrolase, EC 3.2.1.86
   Arbutin 6-phosphate + H2O -> D-Glucose 6-phosphate + Hydroquinone  (cytoplasm)
   Genes: Photobacterium_sp_SKA34__.RAST.CDS.3598

17. Arbutin 6-phosphate glucohydrolase, EC 3.2.1.86
   Arbutin 6-phosphate + H2O -> beta-D-glucose 6-phosphate + Hydroquinone  (cytoplasm)
   Genes: Photobacterium_sp_SKA34__.RAST.CDS.3598

18. Acetyl Coenzyme A Synthetase, EC 6.2.1.1
   Acetate + ATP + CoA -> Acetyl-CoA + AMP + Diphosphate  (cytoplasm)
   Genes: Photobacterium_sp_SKA34__.RAST.CDS.88

19. pyruvate dehydrogenase (dihydrolipoamide) reversible, EC 2.3.1.12
   S-Acetyldihydrolipoamide + CoA <-> Acetyl-CoA + dihydrolipoamide  (cytoplasm)
   Genes: Photobacterium_sp_SKA34__.RAST.CDS.649

20. pyruvate dehydrogenase (dihydrolipoamide dehydrogenase), EC 1.8.1.4
   dihydrolipoamide + NAD+ -> H+ + lipoamide + NADH  (cytoplasm)
   Genes: Photobacterium_sp_SKA34__.RAST.CDS.648 or Photobacterium_sp_SKA34__.RAST.CDS.648

21. alcohol dehydrogenase (ethanol), EC 1.1.1.1, 1.1.1.71
   Ethanol + NAD+ <-> Acetaldehyde + H+ + NADH  (cytoplasm)
   Genes: Photobacterium_sp_SKA34__.RAST.CDS.1142 or Photobacterium_sp_SKA34__.RAST.CDS.1193

22. 6-phospho-beta-glucosidase, EC 3.2.1.86
   6-Phospho-beta-D-glucosyl-(1,4)-D-glucose + H2O -> D-Glucose 6-phosphate + D-glucose  (cytoplasm)
   Genes: Photobacterium_sp_SKA34__.RAST.CDS.3598

23. aldose 1-epimerase (glucose), reversible, EC 5.1.3.3
   beta D-glucose <-> D-glucose  (cytoplasm)
   Genes: Photobacterium_sp_SKA34__.RAST.CDS.3528

24. Enolase, EC 4.2.1.11
   D-Glycerate 2-phosphate <-> H2O + Phosphoenolpyruvate  (cytoplasm)
   Genes: Photobacterium_sp_SKA34__.RAST.CDS.549

25. Pyruvate Kinase, EC 2.7.1.40
   ADP + H+ + Phosphoenolpyruvate -> ATP + Pyruvate  (cytoplasm)
   Genes: Photobacterium_sp_SKA34__.RAST.CDS.1301 or Photobacterium_sp_SKA34__.RAST.CDS.2712

26. phosphoenolpyruvate synthase, EC 2.7.9.2
   ATP + H2O + Pyruvate -> AMP + 2 H+ + Phosphoenolpyruvate + phosphate  (cytoplasm)
   Genes: Photobacterium_sp_SKA34__.RAST.CDS.2492 or Photobacterium_sp_SKA34__.RAST.CDS.3154

27. fructose-1-phosphate kinase, EC 2.7.1.56
   ATP + D-Fructose 1-phosphate -> ADP + D-Fructose 1,6-bisphosphate + H+  (cytoplasm)
   Genes: Photobacterium_sp_SKA34__.RAST.CDS.2487 and unknown gene

28. Phosphofructokinase, EC 2.7.1.11
   ATP + D-Tagatose 6-phosphate -> ADP + H+ + D-Tagatose 1,6-biphosphate  (cytoplasm)
   Genes: (Photobacterium_sp_SKA34__.RAST.CDS.2487 and unknown gene) or Photobacterium_sp_SKA34__.RAST.CDS.4486

Genes: Photobacterium_sp_SKA34__.RAST.CDS.3598, Photobacterium_sp_SKA34__.RAST.CDS.88, Photobacterium_sp_SKA34__.RAST.CDS.2068, Photobacterium_sp_SKA34__.RAST.CDS.1142, Photobacterium_sp_SKA34__.RAST.CDS.1193, Photobacterium_sp_SKA34__.RAST.CDS.549, Photobacterium_sp_SKA34__.RAST.CDS.599, Photobacterium_sp_SKA34__.RAST.CDS.2736, Photobacterium_sp_SKA34__.RAST.CDS.4491, Photobacterium_sp_SKA34__.RAST.CDS.1257, Photobacterium_sp_SKA34__.RAST.CDS.2487, Photobacterium_sp_SKA34__.RAST.CDS.28, Photobacterium_sp_SKA34__.RAST.CDS.3528, Photobacterium_sp_SKA34__.RAST.CDS.1686, Photobacterium_sp_SKA34__.RAST.CDS.4117, Photobacterium_sp_SKA34__.RAST.CDS.649, Photobacterium_sp_SKA34__.RAST.CDS.648, Photobacterium_sp_SKA34__.RAST.CDS.4486, Photobacterium_sp_SKA34__.RAST.CDS.600, Photobacterium_sp_SKA34__.RAST.CDS.2450, Photobacterium_sp_SKA34__.RAST.CDS.4442, Photobacterium_sp_SKA34__.RAST.CDS.1080, Photobacterium_sp_SKA34__.RAST.CDS.2492, Photobacterium_sp_SKA34__.RAST.CDS.3154, Photobacterium_sp_SKA34__.RAST.CDS.1301, Photobacterium_sp_SKA34__.RAST.CDS.2712, Photobacterium_sp_SKA34__.RAST.CDS.4487

Subsystem: Glycolysis/gluconeogenesis